Propanoate metabolism in Moraxella catarrhalis 101P30B1
Subsystem of AGORA2 Moraxella catarrhalis 101P30B1, a genome-scale metabolic model of Moraxella catarrhalis 101P30B1, version 2.01. It holds 9 reactions and 16 genes.
Reactions are grouped by the subsystem they have in other AGORA2 strains.

1. 2-Hydroxybutyrate:NAD+ Oxidoreductase, EC 1.1.1.27
   2-Hydroxybutyrate + NAD+ <-> 2-Oxobutanoate + H+ + NADH  (cytoplasm)
   Genes: E9Y_RS08685

2. Acetoacetyl Coenzyme A:Acetate Coa-Transferase, EC 6.2.1.16
   Acetoacetate + ATP + CoA -> Acetoacetyl-CoA + AMP + Diphosphate  (cytoplasm)
   Genes: (E9Y_RS06360 or WP_003657607.1 or E9Y_RS06365 or WP_003657606.1) and unknown gene

3. ATP:branched-chain-fatty-acid 1-phosphotransferase
   ATP + H+ + Isobutyrate, 2-Methylpropanoate <-> 2-Methylpropanoyl phosphate + ADP  (cytoplasm)
   Genes: WP_003660666.1

4. 2-Methylisocitrate Dehydratase, EC 4.2.1.99
   (Z)-but-2-ene-1,2,3-tricarboxylate + H2O <-> (2S,3R)-3-hydroxybutane-1,2,3-tricarboxylate  (cytoplasm)
   Genes: E9Y_RS02135

5. 3-Oxopropanoate:NADP+ oxidoreductase (decarboxylating, CoA-acetylating)
   CoA + 3-oxopropanoate + NADP+ <-> H+ + Malonyl-CoA + NADPH  (cytoplasm)
   Genes: asd [WP_003657455.1] or E9Y_RS05680

6. Malonyl CoA pyruvate carboxytransferase
   Malonyl-CoA + Pyruvate <-> Acetyl-CoA + Oxaloacetate  (cytoplasm)
   Genes: WP_003660850.1 or WP_003660847.1 or E9Y_RS02085

7. S 2 Methyl 3 oxopropanoyl CoA pyruvate carboxyltransferase
   (S)-methylmalonyl-CoA(5-) + Pyruvate <-> Oxaloacetate + Propanoyl-CoA  (cytoplasm)
   Genes: E9Y_RS02085 or WP_003660847.1 or WP_003660850.1

8. Phosphate acetyltransferase, EC 2.3.1.8
   phosphate + Propanoyl-CoA -> CoA + Propanoyl phosphate  (cytoplasm)
   Genes: WP_003657743.1 or E9Y_RS06960

9. Propionate kinase, EC 2.7.2.1
   ADP + Propanoyl phosphate <-> ATP + Propionate  (cytoplasm)
   Genes: E9Y_RS06955 or WP_003657742.1